Organism: Homo sapiens
Category: Metabolite Pathway / Metabolic

## Summary
A triglyceride (TG, triacylglycerol, TAG, or triacylglyceride) is an ester derived from glycerol and three fatty acids. Triglycerides are the main constituents of body fat in humans and other animals, as well as vegetable fat. They are also present in the blood to enable the bidirectional transference of adipose fat and blood glucose from the liver, and are a major component of human skin oils. (Wikipedia) De novo biosynthesis of triglycerides is also known as the phosphatidic acid pathway, and it is mainly associated with the liver and adipose tissue. All membrane-localized enzymes are coloured dark green in the image. First, dihydroxyacetone phosphate (or glycerone phosphate) from glycolysis is used by the cytosolic enzyme glycerol-3-phosphate dehydrogenase [NAD(+)] to synthesize sn-glycerol 3-phosphate. Second, the mitochondrial outer membrane enzyme glycerol-3-phosphate acyltransferase esterifies an acyl-group to the sn-1 position of sn-glycerol 3-phosphate to form 1-acyl-sn-glycerol 3-phosphate (lysophosphatidic acid or LPA). The next three steps are localized to the endoplasmic reticulum membrane. The enzyme 1-acyl-sn-glycerol-3-phosphate acyltransferase converts LPA into phosphatidic acid (1,2-diacyl-sn-glycerol 3-phosphate) by esterifying an acyl-group to the sn-2 position of the glycerol backbone. Next, magnesium-dependent phosphatidate phosphatase catalyzes the conversion of phosphatidic acid into diacylglycerol. Last, the enzyme diacylglycerol O-acyltransferase synthesizes triacylglycerol from diacylglycerol and a fatty acyl-CoA.

## Reactions and transport
1. NADH + Dihydroxyacetone phosphate + Hydrogen Ion => NAD + Glycerol 3-phosphate; enzyme: Glycerol-3-phosphate dehydrogenase [NAD(+)], cytoplasmic (GPD1)
2. Meadoyl-CoA + Glycerol 3-phosphate => Coenzyme A + LPA(20:3(5Z,8Z,11Z)/0:0); enzyme: Glycerol-3-phosphate acyltransferase 1, mitochondrial (GPAM)
3. LPA(20:3(5Z,8Z,11Z)/0:0) + Docosadienoyl-CoA => Coenzyme A + PA(20:3(5Z,8Z,11Z)/22:2(13Z,16Z)); enzyme: 1-acyl-sn-glycerol-3-phosphate acyltransferase alpha (AGPAT1)
4. Water + PA(20:3(5Z,8Z,11Z)/22:2(13Z,16Z)) => DG(20:3(5Z,8Z,11Z)/22:2(13Z,16Z)/0:0) + Phosphate; enzyme: Phosphatidate phosphatase LPIN1 (LPIN1)
5. Clupanodonoyl-CoA + DG(20:3(5Z,8Z,11Z)/22:2(13Z,16Z)/0:0) => Coenzyme A + TG(20:3(5Z,8Z,11Z)/22:2(13Z,16Z)/22:5(7Z,10Z,13Z,16Z,19Z)); enzyme: Diacylglycerol O-acyltransferase 1 (DGAT1)

## Linked pathways
Glycolysis via Dihydroxyacetone phosphate

## Proteins
Glycerol-3-phosphate acyltransferase 1, mitochondrial (GPAM, Q9HCL2); Glycerol-3-phosphate dehydrogenase [NAD(+)], cytoplasmic (GPD1, P21695); 1-acyl-sn-glycerol-3-phosphate acyltransferase alpha (AGPAT1, Q99943); Diacylglycerol O-acyltransferase 1 (DGAT1, O75907); Phosphatidate phosphatase LPIN1 (LPIN1, Q14693)

## Metabolites
Clupanodonoyl-CoA; Coenzyme A; DG(20:3(5Z,8Z,11Z)/22:2(13Z,16Z)/0:0); Dihydroxyacetone phosphate; Docosadienoyl-CoA; Glycerol 3-phosphate; Hydrogen Ion; LPA(20:3(5Z,8Z,11Z)/0:0); Meadoyl-CoA; NAD; NADH; PA(20:3(5Z,8Z,11Z)/22:2(13Z,16Z)); Phosphate; TG(20:3(5Z,8Z,11Z)/22:2(13Z,16Z)/22:5(7Z,10Z,13Z,16Z,19Z)); Water

## References
PMID 18238778, PMID 21873652, PMID 16214399, PMID 8944226, PMID 24549054, PMID 7772607, PMID 14702039, PMID 17974005

Pathway: De Novo Triacylglycerol Biosynthesis TG(20:3(5Z,8Z,11Z)/22:2(13Z,16Z)/22:5(7Z,10Z,13Z,16Z,19Z)) (SMP0023277, PW024152)